Fatty acid elongation in an organism or community that the file does not name
Subsystem of Model Exported from COBRA Toolbox (bnsb-lab-iith/NAViFluX), a genome-scale metabolic model of an organism or community that the file does not name. It holds 55 reactions and 14 genes.

1. Palmitoyl-CoA + NADP+ <=> trans-Hexadec-2-enoyl-CoA + NADPH + H+
   NADP+ + Palmitoyl-CoA <=> NADPH + H+ + trans-Hexadec-2-enoyl-CoA  (cytosol)
   Genes: CNAG_02372

2. (S)-3-Hydroxyhexadecanoyl-CoA <=> trans-Hexadec-2-enoyl-CoA + H2O
   (S)-3-Hydroxyhexadecanoyl-CoA <=> H2O + trans-Hexadec-2-enoyl-CoA  (cytosol)

3. (3S)-3-Hydroxyacyl-CoA + NAD+ <=> 3-Oxoacyl-CoA + NADH + H+
   NAD+ + (3S)-3-Hydroxyacyl-CoA <=> NADH + H+ + 3-Oxoacyl-CoA  (cytosol)

4. Acyl-CoA + Acetyl-CoA <=> CoA + 3-Oxoacyl-CoA
   Acetyl-CoA + Acyl-CoA <=> CoA + 3-Oxoacyl-CoA  (cytosol)
   Genes: CNAG_00490

5. (S)-Hydroxydecanoyl-CoA + NAD+ <=> 3-Oxodecanoyl-CoA + NADH + H+
   NAD+ + (S)-Hydroxydecanoyl-CoA <=> NADH + H+ + 3-Oxodecanoyl-CoA  (cytosol)

6. Octanoyl-CoA + Acetyl-CoA <=> CoA + 3-Oxodecanoyl-CoA
   Acetyl-CoA + Octanoyl-CoA <=> CoA + 3-Oxodecanoyl-CoA  (cytosol)
   Genes: CNAG_00490

7. Palmitoyl-CoA + H2O <=> CoA + Hexadecanoic acid
   H2O + Palmitoyl-CoA <=> CoA + Hexadecanoic acid  (unknownCompartment4)
   Genes: CNAG_03393

8. (S)-3-Hydroxyoctanoyl-CoA <=> trans-Oct-2-enoyl-CoA + H2O
   (S)-3-Hydroxyoctanoyl-CoA <=> H2O + trans-Oct-2-enoyl-CoA  (cytosol)

9. Octanoyl-CoA + NADP+ <=> trans-Oct-2-enoyl-CoA + NADPH + H+
   NADP+ + Octanoyl-CoA <=> NADPH + H+ + trans-Oct-2-enoyl-CoA  (cytosol)
   Genes: CNAG_02372

10. (S)-Hydroxyhexanoyl-CoA <=> trans-Hex-2-enoyl-CoA + H2O
   (S)-Hydroxyhexanoyl-CoA <=> H2O + trans-Hex-2-enoyl-CoA  (unknownCompartment3)
   Genes: CNAG_00371 or CNAG_04531

11. (S)-Hydroxydecanoyl-CoA <=> trans-Dec-2-enoyl-CoA + H2O
   (S)-Hydroxydecanoyl-CoA <=> H2O + trans-Dec-2-enoyl-CoA  (unknownCompartment3)
   Genes: CNAG_04531 or CNAG_00371

12. Acetyl-CoA + Butanoyl-CoA <=> CoA + 3-Oxohexanoyl-CoA
   Acetyl-CoA + Butanoyl-CoA <=> CoA + 3-Oxohexanoyl-CoA  (cytosol)
   Genes: CNAG_00490

13. (S)-Hydroxyhexanoyl-CoA + NAD+ <=> 3-Oxohexanoyl-CoA + NADH + H+
   NAD+ + (S)-Hydroxyhexanoyl-CoA <=> NADH + H+ + 3-Oxohexanoyl-CoA  (cytosol)

14. Palmitoyl-CoA + H2O <=> CoA + Hexadecanoic acid
   H2O + Palmitoyl-CoA <=> CoA + Hexadecanoic acid  (unknownCompartment3)
   Genes: CNAG_00098 or CNAG_07310

15. (S)-3-Hydroxytetradecanoyl-CoA <=> trans-Tetradec-2-enoyl-CoA + H2O
   (S)-3-Hydroxytetradecanoyl-CoA <=> H2O + trans-Tetradec-2-enoyl-CoA  (cytosol)

16. Tetradecanoyl-CoA + NADP+ <=> trans-Tetradec-2-enoyl-CoA + NADPH + H+
   NADP+ + Tetradecanoyl-CoA <=> NADPH + H+ + trans-Tetradec-2-enoyl-CoA  (cytosol)
   Genes: CNAG_02372

17. Decanoyl-CoA + Acetyl-CoA <=> CoA + 3-Oxododecanoyl-CoA
   Acetyl-CoA + Decanoyl-CoA <=> CoA + 3-Oxododecanoyl-CoA  (unknownCompartment3)
   Genes: CNAG_00490

18. (S)-3-Hydroxydodecanoyl-CoA + NAD+ <=> 3-Oxododecanoyl-CoA + NADH + H+
   NAD+ + (S)-3-Hydroxydodecanoyl-CoA <=> NADH + H+ + 3-Oxododecanoyl-CoA  (unknownCompartment3)
   Genes: CNAG_04308 or CNAG_03134

19. (S)-Hydroxyhexanoyl-CoA <=> trans-Hex-2-enoyl-CoA + H2O
   (S)-Hydroxyhexanoyl-CoA <=> H2O + trans-Hex-2-enoyl-CoA  (cytosol)

20. trans-Hex-2-enoyl-CoA + NADPH + H+ <=> Hexanoyl-CoA + NADP+
   NADPH + H+ + trans-Hex-2-enoyl-CoA <=> NADP+ + Hexanoyl-CoA  (cytosol)
   Genes: CNAG_02372

21. Hexanoyl-CoA + Acetyl-CoA <=> CoA + 3-Oxooctanoyl-CoA
   Acetyl-CoA + Hexanoyl-CoA <=> CoA + 3-Oxooctanoyl-CoA  (cytosol)
   Genes: CNAG_00490

22. (S)-3-Hydroxyoctanoyl-CoA + NAD+ <=> 3-Oxooctanoyl-CoA + NADH + H+
   NAD+ + (S)-3-Hydroxyoctanoyl-CoA <=> NADH + H+ + 3-Oxooctanoyl-CoA  (cytosol)

23. Very-long-chain (3R)-3-hydroxyacyl-CoA + NADP+ <=> Very-long-chain 3-oxoacyl-CoA + NADPH + H+
   NADP+ + Very-long-chain (3R)-3-hydroxyacyl-CoA <=> NADPH + H+ + Very-long-chain 3-oxoacyl-CoA  (cytosol)
   Genes: CNAG_04488

24. (3S)-3-Hydroxyacyl-CoA + NAD+ <=> 3-Oxoacyl-CoA + NADH + H+
   NAD+ + (3S)-3-Hydroxyacyl-CoA <=> NADH + H+ + 3-Oxoacyl-CoA  (unknownCompartment3)
   Genes: CNAG_03134 or CNAG_04308

25. Acyl-CoA + Acetyl-CoA <=> CoA + 3-Oxoacyl-CoA
   Acetyl-CoA + Acyl-CoA <=> CoA + 3-Oxoacyl-CoA  (unknownCompartment3)
   Genes: CNAG_00490

26. (S)-3-Hydroxyhexadecanoyl-CoA <=> trans-Hexadec-2-enoyl-CoA + H2O
   (S)-3-Hydroxyhexadecanoyl-CoA <=> H2O + trans-Hexadec-2-enoyl-CoA  (unknownCompartment3)
   Genes: CNAG_04531 or CNAG_00371

27. (S)-3-Hydroxydodecanoyl-CoA <=> 2-trans-Dodecenoyl-CoA + H2O
   (S)-3-Hydroxydodecanoyl-CoA <=> H2O + 2-trans-Dodecenoyl-CoA  (unknownCompartment3)
   Genes: CNAG_00371 or CNAG_04531

28. (3S)-3-Hydroxyacyl-CoA <=> trans-2,3-Dehydroacyl-CoA + H2O
   (3S)-3-Hydroxyacyl-CoA <=> H2O + trans-2,3-Dehydroacyl-CoA  (cytosol)

29. Tetradecanoyl-CoA + Acetyl-CoA <=> CoA + 3-Oxopalmitoyl-CoA
   Acetyl-CoA + Tetradecanoyl-CoA <=> CoA + 3-Oxopalmitoyl-CoA  (unknownCompartment3)
   Genes: CNAG_00490

30. (S)-3-Hydroxyhexadecanoyl-CoA + NAD+ <=> 3-Oxopalmitoyl-CoA + NADH + H+
   NAD+ + (S)-3-Hydroxyhexadecanoyl-CoA <=> NADH + H+ + 3-Oxopalmitoyl-CoA  (unknownCompartment3)
   Genes: CNAG_03134 or CNAG_04308

31. (S)-3-Hydroxytetradecanoyl-CoA + NAD+ <=> 3-Oxotetradecanoyl-CoA + NADH + H+
   NAD+ + (S)-3-Hydroxytetradecanoyl-CoA <=> NADH + H+ + 3-Oxotetradecanoyl-CoA  (unknownCompartment3)
   Genes: CNAG_04308 or CNAG_03134

32. Lauroyl-CoA + Acetyl-CoA <=> CoA + 3-Oxotetradecanoyl-CoA
   Acetyl-CoA + Lauroyl-CoA <=> CoA + 3-Oxotetradecanoyl-CoA  (unknownCompartment3)
   Genes: CNAG_00490

33. (S)-3-Hydroxyhexadecanoyl-CoA + NAD+ <=> 3-Oxopalmitoyl-CoA + NADH + H+
   NAD+ + (S)-3-Hydroxyhexadecanoyl-CoA <=> NADH + H+ + 3-Oxopalmitoyl-CoA  (cytosol)

34. Tetradecanoyl-CoA + Acetyl-CoA <=> CoA + 3-Oxopalmitoyl-CoA
   Acetyl-CoA + Tetradecanoyl-CoA <=> CoA + 3-Oxopalmitoyl-CoA  (cytosol)
   Genes: CNAG_00490

35. Very-long-chain (3R)-3-hydroxyacyl-CoA => Very-long-chain trans-2,3-dehydroacyl-CoA + H2O
   Very-long-chain (3R)-3-hydroxyacyl-CoA => H2O + Very-long-chain trans-2,3-dehydroacyl-CoA  (cytosol)
   Genes: CNAG_02487

36. Very-long-chain acyl-CoA + NADP+ <=> Very-long-chain trans-2,3-dehydroacyl-CoA + NADPH + H+
   NADP+ + Very-long-chain acyl-CoA <=> NADPH + H+ + Very-long-chain trans-2,3-dehydroacyl-CoA  (cytosol)
   Genes: CNAG_02372

37. Octanoyl-CoA + Acetyl-CoA <=> CoA + 3-Oxodecanoyl-CoA
   Acetyl-CoA + Octanoyl-CoA <=> CoA + 3-Oxodecanoyl-CoA  (unknownCompartment3)
   Genes: CNAG_00490

38. (S)-Hydroxydecanoyl-CoA + NAD+ <=> 3-Oxodecanoyl-CoA + NADH + H+
   NAD+ + (S)-Hydroxydecanoyl-CoA <=> NADH + H+ + 3-Oxodecanoyl-CoA  (unknownCompartment3)
   Genes: CNAG_04308 or CNAG_03134

39. Acetyl-CoA + Butanoyl-CoA <=> CoA + 3-Oxohexanoyl-CoA
   Acetyl-CoA + Butanoyl-CoA <=> CoA + 3-Oxohexanoyl-CoA  (unknownCompartment3)
   Genes: CNAG_00524 or CNAG_00490 or CNAG_02918

40. (S)-Hydroxyhexanoyl-CoA + NAD+ <=> 3-Oxohexanoyl-CoA + NADH + H+
   NAD+ + (S)-Hydroxyhexanoyl-CoA <=> NADH + H+ + 3-Oxohexanoyl-CoA  (unknownCompartment3)
   Genes: CNAG_03134 or CNAG_04308

41. Lauroyl-CoA + NADP+ <=> 2-trans-Dodecenoyl-CoA + NADPH + H+
   NADP+ + Lauroyl-CoA <=> NADPH + H+ + 2-trans-Dodecenoyl-CoA  (cytosol)
   Genes: CNAG_02372

42. (S)-3-Hydroxydodecanoyl-CoA <=> 2-trans-Dodecenoyl-CoA + H2O
   (S)-3-Hydroxydodecanoyl-CoA <=> H2O + 2-trans-Dodecenoyl-CoA  (cytosol)

43. Acyl-CoA + Malonyl-CoA => CO2 + CoA + 3-Oxoacyl-CoA
   Acyl-CoA + Malonyl-CoA => CoA + CO2 + 3-Oxoacyl-CoA  (cytosol)
   Genes: CNAG_03080

44. H2O + Acyl-CoA => CoA + Fatty acid
   H2O + Acyl-CoA => CoA + Fatty acid  (unknownCompartment4)
   Genes: CNAG_03393

45. (S)-Hydroxydecanoyl-CoA <=> trans-Dec-2-enoyl-CoA + H2O
   (S)-Hydroxydecanoyl-CoA <=> H2O + trans-Dec-2-enoyl-CoA  (cytosol)

46. Decanoyl-CoA + NADP+ <=> trans-Dec-2-enoyl-CoA + NADPH + H+
   NADP+ + Decanoyl-CoA <=> NADPH + H+ + trans-Dec-2-enoyl-CoA  (cytosol)
   Genes: CNAG_02372

47. (S)-3-Hydroxytetradecanoyl-CoA <=> trans-Tetradec-2-enoyl-CoA + H2O
   (S)-3-Hydroxytetradecanoyl-CoA <=> H2O + trans-Tetradec-2-enoyl-CoA  (unknownCompartment3)
   Genes: CNAG_04531 or CNAG_00371

48. Decanoyl-CoA + Acetyl-CoA <=> CoA + 3-Oxododecanoyl-CoA
   Acetyl-CoA + Decanoyl-CoA <=> CoA + 3-Oxododecanoyl-CoA  (cytosol)
   Genes: CNAG_00490

49. (S)-3-Hydroxydodecanoyl-CoA + NAD+ <=> 3-Oxododecanoyl-CoA + NADH + H+
   NAD+ + (S)-3-Hydroxydodecanoyl-CoA <=> NADH + H+ + 3-Oxododecanoyl-CoA  (cytosol)

50. (S)-3-Hydroxyoctanoyl-CoA <=> trans-Oct-2-enoyl-CoA + H2O
   (S)-3-Hydroxyoctanoyl-CoA <=> H2O + trans-Oct-2-enoyl-CoA  (unknownCompartment3)
   Genes: CNAG_04531 or CNAG_00371

51. Lauroyl-CoA + Acetyl-CoA <=> CoA + 3-Oxotetradecanoyl-CoA
   Acetyl-CoA + Lauroyl-CoA <=> CoA + 3-Oxotetradecanoyl-CoA  (cytosol)
   Genes: CNAG_00490

52. (S)-3-Hydroxytetradecanoyl-CoA + NAD+ <=> 3-Oxotetradecanoyl-CoA + NADH + H+
   NAD+ + (S)-3-Hydroxytetradecanoyl-CoA <=> NADH + H+ + 3-Oxotetradecanoyl-CoA  (cytosol)

53. (3S)-3-Hydroxyacyl-CoA <=> trans-2,3-Dehydroacyl-CoA + H2O
   (3S)-3-Hydroxyacyl-CoA <=> H2O + trans-2,3-Dehydroacyl-CoA  (unknownCompartment3)
   Genes: CNAG_00371 or CNAG_04531

54. (S)-3-Hydroxyoctanoyl-CoA + NAD+ <=> 3-Oxooctanoyl-CoA + NADH + H+
   NAD+ + (S)-3-Hydroxyoctanoyl-CoA <=> NADH + H+ + 3-Oxooctanoyl-CoA  (unknownCompartment3)
   Genes: CNAG_03134 or CNAG_04308

55. Hexanoyl-CoA + Acetyl-CoA <=> CoA + 3-Oxooctanoyl-CoA
   Acetyl-CoA + Hexanoyl-CoA <=> CoA + 3-Oxooctanoyl-CoA  (unknownCompartment3)
   Genes: CNAG_00490